Path2Models BMID000000141817: Alanine, aspartate and glutamate metabolism
Organism: Orientia tsutsugamushi (strain Ikeda)
8 reactions and 3 genes.
The model assigns no subsystems; reactions are grouped by the KEGG pathway of their KEGG reaction, so a group may be only a fragment of its pathway. Arrows are two-way because the pipeline did not curate directions.

- H(+) + L-glutamine zwitterion + ADP + phosphate <-> NH4(+) + ATP + L-glutamate in the intracellular. L-Glutamate:ammonia ligase (ADP-forming) (EC 6.3.1.2), encoded by OTT_1256.
- oxaloacetate + L-glutamate <-> 2-oxoglutarate + L-aspartate(1-) in the intracellular. L-Aspartate:2-oxoglutarate aminotransferase (EC 2.6.1.1), encoded by OTT_1170.
- H2O + NAD(+) + L-glutamate <-> H(+) + NADH(2-) + NH4(+) + 2-oxoglutarate in the intracellular. L-glutamate:NAD+ oxidoreductase (deaminating) (EC 1.4.1.2, 1.4.1.3, 1.4.1.4), encoded by OTT_1868 or OTT_1170.
- H(+) + NADH(2-) + 2-oxoglutarate + L-glutamine zwitterion <-> NAD(+) + 2 L-glutamate in the intracellular. L-glutamate:NAD+ oxidoreductase (transaminating) (EC 1.4.1.14), encoded by OTT_1170 or OTT_1868.
- H2O + L-glutamine zwitterion <-> NH4(+) + L-glutamate in the intracellular. L-Glutamine amidohydrolase (EC 1.4.1.13, 1.4.7.1, 3.5.1.2, 3.5.1.38, 4.3.3.6, 6.3.5.4, 6.3.5.5), encoded by OTT_1256.
- H(+) + 2-oxoglutarate + L-glutamine zwitterion + NADPH <-> NADP(+) + 2 L-glutamate in the intracellular. L-Glutamate:NADP+ oxidoreductase (transaminating) (EC 1.4.1.13), encoded by OTT_1170 or OTT_1868.
- H2O + NADP(+) + L-glutamate <-> H(+) + NH4(+) + 2-oxoglutarate + NADPH in the intracellular. L-Glutamate:NADP+ oxidoreductase (deaminating) (EC 1.4.1.13, 1.4.1.2, 1.4.1.3, 1.4.1.4), encoded by OTT_1170 or OTT_1868.
- pyruvate + L-glutamate <-> 2-oxoglutarate + L-alanine zwitterion in the intracellular. L-Alanine:2-oxoglutarate aminotransferase (EC 2.6.1.2), encoded by OTT_1170.

Genes: OTT_1170, OTT_1868, OTT_1256